One subsystem of Bacteroides_40 (cgj-tang/MAMBO_MCMC_run), a genome-scale metabolic model of an organism or community that the file does not name: 11 reactions and 11 genes.
The model file names no subsystems; reactions are grouped by the subsystem or pathway that their identifiers have in BiGG, VMH, KEGG or MetaCyc, so a group may be only a fragment of its pathway.

reaction | equation | compartment | EC | gene rule | PMID
beta-D-Glucose-6-phosphate:NADP+ 1-oxoreductase | NADP + beta-D-Glucose 6-phosphate ⇌ NADPH + H+ + 6-phospho-D-glucono-1-5-lactone | cytosol_0 | 1.1.1.49 | kb|g.1650.peg.197 | -
ATP:D-ribose 5-phosphotransferase | ATP + D-Ribose ⇌ ADP + ribose-5-phosphate | cytosol_0 | 2.7.1.15 | kb|g.1650.peg.3312 | -
Sedoheptulose-7-phosphate:D-glyceraldehyde-3-phosphate | Glyceraldehyde3-phosphate + Sedoheptulose7-phosphate ⇌ ribose-5-phosphate + D-Xylulose5-phosphate | cytosol_0 | 2.2.1.1 | kb|g.1650.peg.796 | -
ATP:D-ribose-5-phosphate pyrophosphotransferase | ATP + ribose-5-phosphate ⇌ AMP + PRPP | cytosol_0 | 2.7.6.1 | kb|g.1650.peg.4302 | -
D-Ribose-5-phosphate ketol-isomerase | ribose-5-phosphate ⇌ D-Ribulose5-phosphate | cytosol_0 | 5.3.1.6 | (kb|g.1650.peg.668) or (kb|g.1650.peg.2590) | -
D-Ribulose-5-phosphate 3-epimerase | D-Ribulose5-phosphate ⇌ D-Xylulose5-phosphate | cytosol_0 | 5.1.3.1 | kb|g.1650.peg.3555 | -
Deoxyribokinase | ADP + deoxyribose-5-phosphate ⇌ ATP + Thyminose | cytosol_0 | 2.7.1.15 | kb|g.1650.peg.3312 | -
ATP:2-dehydro-3-deoxy-D-gluconate 6-phosphotransferase | ATP + 2-keto-3-deoxygluconate ⇌ ADP + 2-Keto-3-deoxy-6-phosphogluconate | cytosol_0 | 2.7.1.178, 2.7.1.45 | kb|g.1650.peg.119 | -
2-dehydro-3-deoxy-D-gluconate-6-phosphate | 2-Keto-3-deoxy-6-phosphogluconate ⇌ Pyruvate + Glyceraldehyde3-phosphate | cytosol_0 | 4.1.2.-, 4.1.2.14 | (kb|g.1650.peg.788) and (kb|g.1650.peg.788) | -
Sedoheptulose-7-phosphate:D-glyceraldehyde-3-phosphate | Glyceraldehyde3-phosphate + Sedoheptulose7-phosphate ⇌ D-fructose-6-phosphate + D-Erythrose4-phosphate | cytosol_0 | 2.2.1.2 | kb|g.1650.peg.2489 | -
2-Deoxy-D-ribose-5-phosphate acetaldehyde-lyase | deoxyribose-5-phosphate ⇌ Acetaldehyde + Glyceraldehyde3-phosphate | cytosol_0 | 4.1.2.4 | kb|g.1650.peg.1207 | -

Subsystem: Pentose phosphate pathway